One subsystem of AGORA 1.03 Paraprevotella xylaniphila YIT 11841, a genome-scale metabolic model of Paraprevotella xylaniphila YIT 11841: 10 reactions and 9 genes.

- 5-amino-1-(5-phospho-D-ribosyl)imidazole-4-carboxylate + H+ → 5-amino-1-(5-phospho-D-ribosyl)imidazole + CO2 in the cytosol. 5aizc decarboxylase, encoded by (g.3278.peg.405 and unknown gene) or g.3278.peg.405.
- H2O + IMP → Inosine + phosphate in the cytosol. 5-Nucleotidase (IMP) (EC 3.1.3.5, 3.1.3.99), encoded by g.3278.peg.1458 or g.3278.peg.1688.
- Inosine + phosphate ⇌ Hypoxanthine + alpha-D-Ribose 1-phosphate in the cytosol. Purine-Nucleoside Phosphorylase (Inosine) (EC 2.4.2.1, 2.4.2.15), encoded by g.3278.peg.586 or g.3278.peg.2873.
- Deoxyinosine + phosphate ⇌ 2-Deoxy-D-ribose 1-phosphate + Hypoxanthine in the cytosol. Purine-Nucleoside Phosphorylase (Deoxyinosine) (EC 2.4.2.1, 2.4.2.4), encoded by g.3278.peg.586 or g.3278.peg.2873.
- 2-deoxyadenosine + phosphate ⇌ 2-Deoxy-D-ribose 1-phosphate + Adenine in the cytosol. Purine-Nucleoside Phosphorylase (Deoxyadenosine) (EC 2.4.2.1), encoded by g.3278.peg.586 or g.3278.peg.2873.
- Deoxyguanosine + phosphate ⇌ 2-Deoxy-D-ribose 1-phosphate + Guanine in the cytosol. Purine-Nucleoside Phosphorylase (Deoxyguanosine) (EC 2.4.2.1, 2.4.2.4), encoded by g.3278.peg.2873 or g.3278.peg.586.
- Guanine + H2O + H+ → Ammonium + Xanthine in the cytosol. Guanine Deaminase (EC 3.5.4.3), encoded by g.3278.peg.2486.
- 5-Phospho-alpha-D-ribose 1-diphosphate + Xanthine → Diphosphate + Xanthosine 5-phosphate in the cytosol. xanthine phosphoribosyltransferase (EC 2.4.2.22, 2.4.2.8), encoded by g.3278.peg.2615 or g.3278.peg.326.
- Guanosine + phosphate ⇌ Guanine + alpha-D-Ribose 1-phosphate in the cytosol. Purine-Nucleoside Phosphorylase (Guanosine) (EC 2.4.2.1, 2.4.2.15), encoded by g.3278.peg.2873 or g.3278.peg.586.
- H2O + Ureidoglycine ⇌ Ammonium + (-)-Ureidoglycolate in the cytosol. Ureidoglycine aminohydrolase, encoded by g.3278.peg.691.

Genes: g.3278.peg.405, g.3278.peg.2486, g.3278.peg.1458, g.3278.peg.1688, g.3278.peg.586, g.3278.peg.2873, g.3278.peg.691, g.3278.peg.2615, g.3278.peg.326

Subsystem: Purine catabolism